Caprolactam degradation in Corynebacterium ulcerans (strain BR-AD22)
Subsystem of Path2Models BMID000000141648, a genome-scale metabolic model of Corynebacterium ulcerans (strain BR-AD22). It holds 1 reaction and 1 gene.
The model assigns no subsystems; reactions are grouped by the KEGG pathway of their KEGG reaction, so a group may be only a fragment of its pathway. Arrows are two-way because the pipeline did not curate directions.

- H2O + 2,3-didehydroadipoyl-CoA ⇌ 3-hydroxyadipyl-CoA in the intracellular. (3S)-3-hydroxyacyl-CoA hydro-lyase (EC 4.2.1.17), encoded by CULC22_00661.